Cardiolipin Biosynthesis CL(15:0/18:0/18:0/a-25:0) (SMP0299792)

Organism: Mus musculus
Category: Metabolite Pathway / Metabolic

Description
Cardiolipin (CL) is an important component of the inner mitochondrial membrane where it constitutes about 20% of the total lipid composition. It is essential for the optimal function of numerous enzymes that are involved in mitochondrial energy metabolism (Wikipedia). Cardiolipin biosynthesis occurs mainly in the mitochondria, but there also exists an alternative synthesis route for CDP-diacylglycerol that takes place in the endoplasmic reticulum. This second route may supplement this pathway. All membrane-localized enzymes are coloured dark green in the image. First, dihydroxyacetone phosphate (or glycerone phosphate) from glycolysis is used by the cytosolic enzyme glycerol-3-phosphate dehydrogenase [NAD(+)] to synthesize sn-glycerol 3-phosphate. Second, the mitochondrial outer membrane enzyme glycerol-3-phosphate acyltransferase esterifies an acyl-group to the sn-1 position of sn-glycerol 3-phosphate to form 1-acyl-sn-glycerol 3-phosphate (lysophosphatidic acid or LPA). Third, the enzyme 1-acyl-sn-glycerol-3-phosphate acyltransferase converts LPA into phosphatidic acid (PA or 1,2-diacyl-sn-glycerol 3-phosphate) by esterifying an acyl-group to the sn-2 position of the glycerol backbone. PA is then transferred to the inner mitochondrial membrane to continue cardiolipin synthesis. Fourth, magnesium-dependent phosphatidate cytidylyltransferase catalyzes the conversion of PA into CDP-diacylglycerol. Fifth, CDP-diacylglycerol--glycerol-3-phosphate 3-phosphatidyltransferase synthesizes phosphatidylglycerophosphate (PGP). Sixth, phosphatidylglycerophosphatase and protein-tyrosine phosphatase dephosphorylates PGP to form phosphatidylglycerol (PG). Last, cardiolipin synthase catalyzes the synthesis of cardiolipin by transferring a phosphatidyl group from a second CDP-diacylglycerol to PG. It requires a divalent metal cation cofactor.

Proteins
Glycerol-3-phosphate dehydrogenase [NAD(+)], cytoplasmic (Gpd1, P13707); Glycerol-3-phosphate dehydrogenase [NAD(+)], cytoplasmic (Gpd1, Q5DTS5); 1-Acyl-sn-glycerol-3-phosphate acyltransferase epsilon (Agpat5, Q9D1E8); 1-acyl-sn-glycerol-3-phosphate acyltransferase epsilon (Agpat5, Q8CGN6); Phosphatidate cytidylyltransferase 2 (Cds2, Q99L43); Phosphatidate cytidylyltransferase 2 (Cds2, Q6NSU1); CDP-diacylglycerol--glycerol-3-phosphate 3-phosphatidyltransferase, mitochondrial (Pgs1, Q8BHF7); CDP-diacylglycerol--glycerol-3-phosphate 3-phosphatidyltransferase, mitochondrial (Pgs1, Q8R4R7); Phosphatidylglycerophosphatase and protein-tyrosine phosphatase 1 (Ptpmt1, Q66GT5); Phosphatidylglycerophosphatase and protein-tyrosine phosphatase 1 (Ptpmt1, Q9D622); Glycerol-3-phosphate acyltransferase; Cardiolipin synthase

Genes in the diagram
Gpam, Crls1

Metabolites
CDP-DG(15:0/15:0); Coenzyme A; Cytidine monophosphate; Cytidine triphosphate; Dihydroxyacetone phosphate; Glycerol 3-phosphate; Hydrogen Ion; LysoPA(15:0/0:0); NAD; NADH; Oleoyl-CoA; PA(15:0/15:0); PG(16:0/16:0); PGP(15:0/15:0); Phosphate; Pyrophosphate; Tetradecanoyl-CoA ; Water

Reactions among these elements
1. Dihydroxyacetone phosphate + NADH => Glycerol 3-phosphate + NAD; catalysed by Glycerol-3-phosphate dehydrogenase [NAD(+)], cytoplasmic (Gpd1)
2. CDP-DG(15:0/15:0) + Glycerol 3-phosphate => PGP(15:0/15:0) + Cytidine monophosphate; catalysed by CDP-diacylglycerol--glycerol-3-phosphate 3-phosphatidyltransferase, mitochondrial

References
PMID 3027100, PMID 3755721, PMID 3015943, PMID 1721057, PMID 16682971, PMID 16141072